One subsystem of Model Exported from COBRA Toolbox (emilpaulitz/PCM), a genome-scale metabolic model of an organism or community that the file does not name: 5 reactions and 6 genes.

1. (2E,6E)-farnesyl diphosphate synthase, EC 2.5.1.10
   [PR0101] Isopentenyl_diphosphate + Geranyl_diphosphate + 18.318 prot_G00953 → Diphosphate, Pyrophosphate + [PR010301] trans_trans-Farnesyl_diphosphate  (chloroplast)
   Genes: ATBla_1_3G23590
   Rhea 19361, 19362; KEGG R02003; MetaNetX MNXR198625

2. (2E,6E)-farnesyl diphosphate synthase, EC 2.5.1.10
   [PR0101] Isopentenyl_diphosphate + Geranyl_diphosphate + 18.3294 prot_G00891 → Diphosphate, Pyrophosphate + [PR010301] trans_trans-Farnesyl_diphosphate  (chloroplast)
   Genes: ATBla_1_3G23620
   Rhea 19361, 19362; KEGG R02003; MetaNetX MNXR198625

3. (2E,6E)-farnesyl diphosphate synthase, EC 2.5.1.10
   [PR0101] Isopentenyl_diphosphate + Geranyl_diphosphate + 18.0884 prot_G00684 → Diphosphate, Pyrophosphate + [PR010301] trans_trans-Farnesyl_diphosphate  (chloroplast)
   Genes: ATBla_1_3G38310
   Rhea 19361, 19362; KEGG R02003; MetaNetX MNXR198625

4. (2E,6E)-farnesyl diphosphate synthase, EC 2.5.1.10
   [PR0101] Isopentenyl_diphosphate + Geranyl_diphosphate + 17.6616 prot_G00476 + 16.6253 prot_G01100 → Diphosphate, Pyrophosphate + [PR010301] trans_trans-Farnesyl_diphosphate  (chloroplast)
   Genes: ATBla_1_2G18760 and ATBla_1_4G45340
   Rhea 19361, 19362; KEGG R02003; MetaNetX MNXR198625

5. (2E,6E)-farnesyl diphosphate synthase, EC 2.5.1.10
   [PR0101] Isopentenyl_diphosphate + Geranyl_diphosphate + 16.6253 prot_G01100 + 18.9711 prot_G01136 → Diphosphate, Pyrophosphate + [PR010301] trans_trans-Farnesyl_diphosphate  (chloroplast)
   Genes: ATBla_1_4G43670 and ATBla_1_4G45340
   Rhea 19361, 19362; KEGG R02003; MetaNetX MNXR198625

Genes: ATBla_1_3G23590, ATBla_1_3G23620, ATBla_1_3G38310, ATBla_1_2G18760, ATBla_1_4G45340, ATBla_1_4G43670

Subsystem: MetaCyc:polyisoprenoid biosynthesis